Fatty acid elongation in Clostridium tyrobutyricum
Subsystem of KBase model GCF_001642655.1, a genome-scale metabolic model of Clostridium tyrobutyricum. It holds 6 reactions and 2 genes.
The model file names no subsystems; reactions are grouped by the subsystem or pathway that their identifiers have in BiGG, VMH, KEGG or MetaCyc, so a group may be only a fragment of its pathway.

1. Hexanoyl-CoA:acetyl-CoA C-acyltransferase (rxn03248_c0), EC 2.3.1.16
   Acetyl-CoA + Hexanoyl-CoA <=> CoA + 3-Oxooctanoyl-CoA  (cytosol)
   Genes: CTK_RS00800 and CTK_RS10730

2. Octanoyl-CoA:acetyl-CoA C-acyltransferase (rxn02680_c0), EC 2.3.1.16
   Acetyl-CoA + Octanoyl-CoA <=> CoA + 3-Oxodecanoyl-CoA  (cytosol)
   Genes: CTK_RS00800 and CTK_RS10730

3. myristoyl-CoA:acetylCoA C-myristoyltransferase (rxn02804_c0), EC 2.3.1.155, 2.3.1.16
   Acetyl-CoA + Myristoyl-CoA <=> CoA + 3-Oxopalmitoyl-CoA  (cytosol)
   Genes: CTK_RS00800 and CTK_RS10730

4. Decanoyl-CoA:acetyl-CoA C-acyltransferase (rxn03243_c0), EC 2.3.1.16
   Acetyl-CoA + Decanoyl-CoA <=> CoA + 3-Oxododecanoyl-CoA  (cytosol)
   Genes: CTK_RS00800 and CTK_RS10730

5. butanoyl-CoA:acetyl-CoA C-butanoyltransferase (rxn00874_c0), EC 2.3.1.16, 2.3.1.9
   Acetyl-CoA + Butyryl-CoA <=> CoA + 3-Oxohexanoyl-CoA  (cytosol)
   Genes: (CTK_RS00800 and CTK_RS10730) or (CTK_RS00800 and CTK_RS10730)

6. Lauroyl-CoA:acetyl-CoA C-acyltransferase (rxn06510_c0), EC 2.3.1.16
   Acetyl-CoA + Lauroyl-CoA <=> CoA + 3-Oxotetradecanoyl-CoA  (cytosol)
   Genes: CTK_RS00800 and CTK_RS10730